De Novo Triacylglycerol Biosynthesis TG(i-20:0/10:0/12:0) (SMP0147483)

Organism: Mus musculus
Category: Metabolite Pathway / Metabolic

Summary
A triglyceride (TG, triacylglycerol, TAG, or triacylglyceride) is an ester derived from glycerol and three fatty acids. Triglycerides are the main constituents of body fat in humans and other animals, as well as vegetable fat. They are also present in the blood to enable the bidirectional transference of adipose fat and blood glucose from the liver, and are a major component of human skin oils. (Wikipedia) De novo biosynthesis of triglycerides is also known as the phosphatidic acid pathway, and it is mainly associated with the liver and adipose tissue. All membrane-localized enzymes are coloured dark green in the image. First, dihydroxyacetone phosphate (or glycerone phosphate) from glycolysis is used by the cytosolic enzyme glycerol-3-phosphate dehydrogenase [NAD(+)] to synthesize sn-glycerol 3-phosphate. Second, the mitochondrial outer membrane enzyme glycerol-3-phosphate acyltransferase esterifies an acyl-group to the sn-1 position of sn-glycerol 3-phosphate to form 1-acyl-sn-glycerol 3-phosphate (lysophosphatidic acid or LPA). The next three steps are localized to the endoplasmic reticulum membrane. The enzyme 1-acyl-sn-glycerol-3-phosphate acyltransferase converts LPA into phosphatidic acid (1,2-diacyl-sn-glycerol 3-phosphate) by esterifying an acyl-group to the sn-2 position of the glycerol backbone. Next, magnesium-dependent phosphatidate phosphatase catalyzes the conversion of phosphatidic acid into diacylglycerol. Last, the enzyme diacylglycerol O-acyltransferase synthesizes triacylglycerol from diacylglycerol and a fatty acyl-CoA.

Proteins
Glycerol-3-phosphate dehydrogenase [NAD(+)], cytoplasmic (Gpd1, P13707)

Metabolites
Coenzyme A; Decanoyl-CoA; DG(i-20:0/10:0/0:0); Dihydroxyacetone phosphate; Glycerol 3-phosphate; Hydrogen Ion; Isoeicosanoyl-CoA; Lauroyl-CoA; LysoPA(i-20:0/0:0); NAD; NADH; PA(i-20:0/10:0); Phosphate; TG(i-20:0/10:0/12:0); Water

Reactions among these elements
1. Dihydroxyacetone phosphate + NADH => Glycerol 3-phosphate + NAD; enzyme: Glycerol-3-phosphate dehydrogenase [NAD(+)], cytoplasmic (Gpd1)
2. Isoeicosanoyl-CoA + Glycerol 3-phosphate => Coenzyme A + LysoPA(i-20:0/0:0); enzyme: Glycerol-3-phosphate acyltransferase (Gpam)
3. LysoPA(i-20:0/0:0) + Decanoyl-CoA => Coenzyme A + PA(i-20:0/10:0); enzyme: 1-Acyl-sn-glycerol-3-phosphate acyltransferase
4. PA(i-20:0/10:0) + Water => DG(i-20:0/10:0/0:0) + Phosphate; enzyme: Phosphatidate phosphatase
5. DG(i-20:0/10:0/0:0) + Lauroyl-CoA => TG(i-20:0/10:0/12:0) + Coenzyme A; enzyme: Diacylglycerol O-acyltransferase

References
PMID 3027100, PMID 3755721, PMID 3015943, PMID 1721057, PMID 16682971, PMID 16141072, PMID 9299423, PMID 14656967, PMID 15367102, PMID 11792863, PMID 11138012, PMID 9789033